A KEGG organism pathway
Organism: Helicobacter pylori Cuz20 (Prokaryotes > Bacteria > Campylobacterota > Helicobacter)
Genes are placed on KEGG's reference pathway by orthology. The organism may not use every step.

Interactions and regulation (reference wiring, genes placed by orthology)
* Key: -> activation, -| inhibition, => induced expression, =| repressed expression, --- binding, -+- dissociation, ..> indirect effect, -/- lost interaction, ... state change.
* HPCU_00495 [luxS] is linked to R-THMF (relation type not given)

Genes
* HPCU_00495: S-ribosylhomocysteinase [K07173; EC 4.4.1.21]
* HPCU_06565: anthranilate synthase component I [K01657; EC 4.1.3.27]
* HPCU_06560: anthranilate synthase component II [K01658; EC 4.1.3.27]
* HPCU_00630: phospho-2-dehydro-3-deoxyheptonate aldolase [K01626; EC 2.5.1.54]
* ribA (HPCU_04250): GTP cyclohydrolase II [K01497; EC 3.5.4.25]
* HPCU_07585: riboflavin biosynthesis protein (ribG) [K11752; EC 3.5.4.26, 1.1.1.193]
* HPCU_07305: putative inner membrane protein translocase component YidC [K03217]
* secE (HPCU_06135): preprotein translocase subunit SecE [K03073]
* secG (HPCU_06415): preprotein translocase subunit SecG [K03075]
* secY (HPCU_06645): preprotein translocase subunit SecY [K03076]
* yajC (HPCU_07895): preprotein translocase subunit YajC [K03210]
* HPCU_04170: preprotein translocase subunit SecA [K03070; EC 7.4.2.8]
* HPCU_04070: cell division protein (ftsY) [K03110]
* HPCU_05855: signal recognition particle protein [K03106; EC 3.6.5.4]

This pathway is Quorum sensing - Helicobacter pylori Cuz20.
KEGG pathway hpu02024
Class: Cellular Processes > Cellular community - prokaryotes

Quorum sensing (QS) is a regulatory system that allows bacteria to share information about cell density and adjust gene expression accordingly. All QS bacteria produce and release chemical signal molecules called autoinducers (AIs) that increase in concentration as a function of cell density. The most commonly studied AIs belong to one of the following three categories: acylated homoserine lactones, also referred to as AI-1, used by Gram-negative bacteria; peptide signals, used by Gram-positive bacteria; and AI-2, used by both Gram-negative and Gram-positive bacteria. QS can be divided into at least 4 steps: production of AIs by the bacterial cell; release of AIs, either actively or passively, into the surrounding environment; recognition of AIs by specific receptors; and leading to changes in gene regulation once they exceed a threshold concentration. The processes controlled by QS include virulence, competence, conjugation, antibiotic production, motility, sporulation, and biofilm formation.
